Pentose phosphate pathway in an organism or community that the file does not name
Subsystem of SRR9206146.asm1 (Gibbons-Lab/2021_microbiome_course_data), a genome-scale metabolic model of an organism or community that the file does not name. It holds 15 reactions and 18 genes.
The model file names no subsystems; reactions are grouped by the subsystem or pathway that their identifiers have in BiGG, VMH, KEGG or MetaCyc, so a group may be only a fragment of its pathway.

1. Glucose 6-phosphate dehydrogenase, EC 1.1.1.363, 1.1.1.49
   D-Glucose 6-phosphate + NADP+ <=> 6-phospho-D-glucono-1,5-lactone + H+ + NADPH  (cytosol)
   Genes: k141_532_39
   Rhea 15841, 15842; KEGG R00835; MetaNetX MNXR99907

2. 6-phosphogluconolactonase, EC 3.1.1.31
   6-phospho-D-glucono-1,5-lactone + H2O => 6-Phospho-D-gluconate + H+  (cytosol)
   Genes: k141_389_49 or k141_418_7 or k141_527_9 or k141_532_39 or k141_532_40
   Rhea 12556, 12557; KEGG R02035; MetaNetX MNXR102539

3. 6-phosphogluconate dehydratase, EC 4.2.1.12
   6-Phospho-D-gluconate => 2-Dehydro-3-deoxy-D-gluconate 6-phosphate + H2O  (cytosol)
   Genes: k141_429_57
   Rhea 17277, 17278; KEGG R02036; MetaNetX MNXR97898

4. 2-dehydro-3-deoxy-phosphogluconate aldolase, EC 4.1.2.14, 4.1.2.55
   2-Dehydro-3-deoxy-D-gluconate 6-phosphate => Glyceraldehyde 3-phosphate + Pyruvate  (cytosol)
   Genes: k141_75_10
   Rhea 17089, 17090; KEGG R05605; MetaNetX MNXR97897

5. Transaldolase, EC 2.2.1.2
   Glyceraldehyde 3-phosphate + Sedoheptulose 7-phosphate <=> D-Erythrose 4-phosphate + D-Fructose 6-phosphate  (cytosol)
   Genes: k141_332_3
   Rhea 17053, 17054; KEGG R01827; MetaNetX MNXR104715

6. Sedoheptulose 1,7-bisphosphate D-glyceraldehyde-3-phosphate-lyase, EC 4.1.2.13
   Sedoheptulose 1,7-bisphosphate <=> Dihydroxyacetone phosphate + D-Erythrose 4-phosphate  (cytosol)
   Genes: k141_475_17
   Rhea 30167, 30168; KEGG R01829; MetaNetX MNXR99461

7. Transketolase, EC 2.2.1.1
   D-Erythrose 4-phosphate + D-Xylulose 5-phosphate <=> D-Fructose 6-phosphate + Glyceraldehyde 3-phosphate  (cytosol)
   Genes: k141_146_41
   Rhea 27626, 27627; KEGG R01830; MetaNetX MNXR104869

8. Transketolase, EC 2.2.1.1
   Alpha-D-Ribose 5-phosphate + D-Xylulose 5-phosphate <=> Glyceraldehyde 3-phosphate + Sedoheptulose 7-phosphate  (cytosol)
   Genes: k141_146_41
   MetaNetX MNXR104868

9. Phosphofructokinase (s7p), EC 2.7.1.11
   ATP + Sedoheptulose 7-phosphate => ADP + H+ + Sedoheptulose 1,7-bisphosphate  (cytosol)
   Genes: k141_429_72 or k141_51_22
   Rhea 31443, 31444; KEGG R01843; MetaNetX MNXR102510

10. Sedoheptulose-bisphosphatase, EC 3.1.3.11, 3.1.3.37
   H2O + Sedoheptulose 1,7-bisphosphate => Phosphate + Sedoheptulose 7-phosphate  (cytosol)
   Genes: k141_532_32
   Rhea 17461, 17462; KEGG R01845; MetaNetX MNXR104279

11. Phosphogluconate dehydrogenase, EC 1.1.1.351, 1.1.1.44
   6-Phospho-D-gluconate + NADP+ => CO2 + NADPH + D-Ribulose 5-phosphate  (cytosol)
   Genes: k141_532_38
   Rhea 10116, 10117; KEGG R01528; MetaNetX MNXR100389

12. Ribulose 5-phosphate 3-epimerase, EC 5.1.3.1
   D-Ribulose 5-phosphate <=> D-Xylulose 5-phosphate  (cytosol)
   Genes: k141_199_95
   Rhea 13677, 13678; KEGG R01529; MetaNetX MNXR104083

13. Ribose-5-phosphate isomerase, EC 5.3.1.6
   Alpha-D-Ribose 5-phosphate <=> D-Ribulose 5-phosphate  (cytosol)
   Genes: k141_146_40 or k141_237_44
   MetaNetX MNXR104084

14. Glucose 6 phosphate isomerase, EC 5.1.3.15, 5.3.1.9
   D-Glucose 6-phosphate <=> Beta D glucose 6 phosphate  (cytosol)
   Genes: k141_429_12
   MetaNetX MNXR99909

15. Beta-D-Glucose-6-phosphate NADP+ 1-oxoreductase, EC 1.1.1.363, 1.1.1.49
   Beta D glucose 6 phosphate + NADP+ => 6-phospho-D-glucono-1,5-lactone + H+ + NADPH  (cytosol)
   Genes: k141_532_39
   KEGG R02736; MetaNetX MNXR99903